SRR9220364.asm1 (Gibbons-Lab/2021_microbiome_course_data): Exchange and demand reactions
Organism: an organism or community that the file does not name
243 reactions.

Boundary reactions, cytosol, leaves the system: 2-Octaprenyl-6-hydroxyphenol; P-Cresol; Lipoate (protein bound).
Boundary reactions, extracellular space, both ways: (R)-Propane-1,2-diol; (S)-Propane-1,2-diol; 1,4-alpha-D-glucan; 2,5-diketo-D-gluconate; N 2 methyl 3 5 dinitrophenyl 4 methyl 3 5 dinitroaniline; 2 methylpropanoic acid; 2-Phosphoglycolate; 3,4-Dihydroxybenzoate; N N bis 3 5 dinitrotolyl amine; 3 AMP; 3 CMP; Guanosine 3 phosphate; 3 methylbutanoic acid; 3-Oxoadipate; 3 UMP; 4-Aminobutanoate; 4-Amino-5-hydroxymethyl-2-methylpyrimidine; 4-Hydroxy-benzyl alcohol; 4-Hydroxybenzoate; Trans 4 Hydroxy L proline; 4 Oxopentanoate; 5-Dehydro-D-gluconate; 5'-deoxyribose; L-alanine-L-glutamate; Alpha L Arabinan; L-Cysteate; 3 Hydroxy 4Z decenic acid; 3 hydroxydecanoic acid; 3 hydroxyhexanoic acid; 3 Hydroxytetradecanoic acid; D-Arabitol; L Arabinitol; Acetoacetate; Acetaldehyde; N-Acetyl-D-glucosamine; N-Acetyl-D-mannosamine; N-Acetylneuraminate; R Acetoin; Acetamide; Adenine; 2-Oxoglutarate; Beta-Alanine; Ala L asp L; Ala L glu L; D-Alanine; L-Alanine; D-Alanyl-D-alanine; N-Acetyl-D-glucosamine(anhydrous)N-Acetylmuramic acid; L-Arabinose; Alpha-L-Arabinan (3 subunits); Arbutin; L-Arginine; L-Ascorbate; L-Asparagine; L-Aspartate; Biotin; Benzoate; Benzyl alcohol; Calcium; Cellobiose; Cys Gly; Choline; N,N'-diacetylchitobiose; Citrate; Chloride; CO2; Carbon monoxide; Co2+; Creatine cytosol; L-Carnitine; Creatinine; Copper; L-Cysteine; Decanoate (n-C10:0); Dextrin; 4,5-dihydroxy-2,3-pentanedione; Deoxyribose; 1-deoxy-D-xylulose; Enterochelin; Ethanolamine; Fe2+; Iron (Fe3+); Fe(III)dicitrate; Ferrypyoverdine P putida KT2440 specific; Fe-enterobactin; Folate; D-Fructose; L-fuculose; D-Glucose 1-phosphate; Sn-Glycero-3-phosphocholine; Sn-Glycero-3-phosphoethanolamine; Glycerophosphoglycerol; Sn-Glycero-3-phospho-1-inositol; Glycerophosphoserine; Beta D-Galactose; D-Galactose; Galactitol; D-Glucosamine; Glycolaldehyde; D-Glucose; Alpha D-glucose; D Gluconate; D-Gluconate; L-Glutamine; L-Glutamate; Beta-1,3/1,4-glucan (Barley, n=4, Glc beta1->3,4 Glc); Beta-1,3/1,4-glucan (Barley, n=6, Glc beta1->3,4 Glc); Glutarate; Gly asn L; Gly asp L; Glycine; Gly glu L; Gly pro L C7H12N2O3; D-Glyceraldehyde; Glycine betaine; Glycerol 2-phosphate; Glycerol 3-phosphate; Glycerol; Glycolate; Reduced glutathione; Guanine; H2O; Hydrogen sulfide; H+; Bicarbonate; L-Histidine; Hydroquinone; Hexanoate (n-C6:0); Hypoxanthine; Isobutanol; L-Idonate; L-Isoleucine; Myo-Inositol; Iron bound extracellular staphyloferrin A; Iron bound extracellular staphyloferrin B; Potassium; Lactose; L-Leucine; Lipoate; Laminaribiose; L-Lysine; D-Malate; L-Malate; Maltose; Maltoheptaose; Maltohexaose; Maltotriose; Maltotetraose; D-Mannose; Mannobiose (beta-1,4).
Boundary reactions, extracellular space, both ways: Mannotriose (beta-1,4); Melibiose; Methanol; Met L ala L C8H16N2O3S; D-Methionine; L-Methionine; L methionine R oxide; L Methionine S oxide; L-methionine-R-sulfoxide; L-Methionine Sulfoxide; Magnesium; S-Methyl-L-methionine; Manganese; D-Mannitol 1-phosphate; D-Mannitol; Molybdate; Methanesulfonate; Nicotinate; Nicotinamide; Ammonium; NMN; Nitrate; O2; Octadecenoate (n-C18:1); Octanoate (n-C8:0); Ornithine; Phenylacetaldehyde; Phenylethyl alcohol; Phenethylamine; L-Phenylalanine; Protoheme; Phosphate; (R)-Pantothenate; Propionate (n-C3:0); Propanoyl phosphate; Diphosphate; L-Proline; Proline-histidine-glutamine tripeptide; O-Phospho-L-serine; Putrescine; Pyoverdine P putida specific; Pyruvate; Alpha-D-Ribose 5-phosphate; Raffinose; Ribitol; D-Ribose; Riboflavin C17H20N4O6; L-Rhamnose; Sulfur; Salmochelin-S4; Salmochelin-S4-Fe-III; D-Sorbitol; Selenate; D-Serine; L-Serine; Serine-glutamine-glycine tripeptide; Shikimate; Selenite; Sulfate; Spermidine; Starch; Staphyloferrin A; Staphyloferrin B; Succinate; Sucrose; L-tartrate; Taurine; Thiamin; L-Threonine; L-Threonine O-3-phosphate; 2 4 6 Trinitrotoluene; Trehalose; L-Tryptophan; Thiosulfate; Trithionate; L-Tyrosine; Undecaprenyl diphosphate; Undecaprenyl phosphate; UMP; Uracil; Urate; Urea; Uridine; L-Valine; Xanthine; Xylotriose; D-Xylose; Xylan (4 backbone units, 1 glcur side chain); Xylobiose; Zinc.